A KEGG organism pathway
Organism: Aminobacter sp. MDW-2 (Prokaryotes > Bacteria > Alphaproteobacteria > Aminobacter)
Projected from a reference pathway through KEGG orthologs, so not all of it need apply to this organism.
Only part of this genome's gene assignments is listed here.

Reactions
* Phosphoenolpyruvate => Pyruvate. ATP + Pyruvate <=> ADP + Phosphoenolpyruvate (R00200, EC 2.7.1.40). Catalysed by pyruvate kinase: pyk (H5P29_08205).
* Pyruvate => Oxaloacetate. ATP + Pyruvate + HCO3- <=> ADP + Orthophosphate + Oxaloacetate (R00344, EC 6.4.1.1). Catalysed by pyruvate carboxylase: pyc (H5P29_07565), pyc (H5P29_26285).
* Acetyl-CoA => Malonyl-CoA. ATP + Acetyl-CoA + HCO3- <=> ADP + Orthophosphate + Malonyl-CoA (R00742, EC 6.4.1.2). Catalysed by acetyl-CoA carboxylase, biotin carboxylase subunit: accC (H5P29_17150).
* Phosphoenolpyruvate => Pyruvate. Nucleoside triphosphate + Pyruvate <=> NDP + Phosphoenolpyruvate (R02320, EC 2.7.1.40). Catalysed by pyruvate kinase: pyk.
* (S)-Malate <=> Fumarate. (S)-Malate <=> Fumarate + H2O (R01082, EC 4.2.1.2). Catalysed by fumarate hydratase, class II: fumC (H5P29_21975).

The pathway described above: Pyruvate metabolism - Aminobacter sp. MDW-2
KEGG pathway amiw00620
Class: Metabolism > Carbohydrate metabolism
